One subsystem of Lactococcus_lactis_subsp._lactis_Il1403_SEED_model (yw595/SEED), a genome-scale metabolic model of Lactococcus lactis subsp. lactis Il1403: 4 reactions and 4 genes.
The model file names no subsystems; reactions are grouped by the subsystem or pathway that their identifiers have in BiGG, VMH, KEGG or MetaCyc, so a group may be only a fragment of its pathway.

1. alpha-D-Glucoside glucohydrolase, EC 3.2.1.20
   H2O + Maltose <=> 2 D-Glucose  (cytosol)
   Genes: peg.1720

2. Maltose:orthophosphate 1-beta-D-glucosyltransferase, EC 2.4.1.8
   Phosphate + H+ + Maltose <=> D-Glucose + beta-D-Glucose 1-phosphate  (cytosol)
   Genes: peg.1719

3. beta-D-Glucose 1-phosphate 1,6-phosphomutase, EC 5.4.2.6
   beta-D-Glucose 1-phosphate <=> beta-D-Glucose 6-phosphate  (cytosol)
   Genes: peg.438

4. beta-D-Glucoside glucohydrolase, EC 3.2.1.21
   H2O + CELB <=> 2 beta-D-Glucose  (cytosol)
   Genes: peg.183

Genes: peg.1720, peg.183, peg.1719, peg.438

Subsystem: Starch and sucrose metabolism